One subsystem of KBase model GCF_000612055.1, a genome-scale metabolic model of Trueperella pyogenes: 53 reactions and 34 genes.
The model file names no subsystems; reactions are grouped by the subsystem or pathway that their identifiers have in BiGG, VMH, KEGG or MetaCyc, so a group may be only a fragment of its pathway.

- H2O + dCMP => Phosphate + Deoxycytidine in the cytosol. 2'-Deoxycytidine 5'-monophosphate phosphohydrolase (EC 3.1.3.-, 3.1.3.5), encoded by CQ11_RS08825 and CQ11_RS10835 and CQ11_RS09220 and CQ11_RS07340. KEGG R01664.
- H2O + H+ + Deoxycytidine => NH3 + Deoxyuridine in the cytosol. Deoxycytidine aminohydrolase (EC 3.5.4.14, 3.5.4.5), encoded by CQ11_RS03995. KEGG R02485.
- ATP + Deoxyuridine <=> ADP + H+ + dUMP in the cytosol. ATP:deoxyuridine 5'-phosphotransferase (EC 2.7.1.21), encoded by CQ11_RS02850. KEGG R02099.
- H2O + dUMP => Phosphate + Deoxyuridine in the cytosol. 2'-Deoxyuridine 5'-monophosphate phosphohydrolase (EC 3.1.3.5), encoded by CQ11_RS08825 and CQ11_RS10835 and CQ11_RS09220 and CQ11_RS07340. KEGG R02102.
- Phosphate + Deoxyuridine <=> Uracil + deoxyribose-1-phosphate in the cytosol. deoxyuridine:orthophosphate 2-deoxy-D-ribosyltransferase (EC 2.4.2.1, 2.4.2.23, 2.4.2.3), encoded by CQ11_RS03960 and CQ11_RS02840. KEGG R02484.
- Uracil + ribose-5-phosphate => H2O + Pseudouridine 5'-phosphate in the cytosol. uracil hydro-lyase (adding D-ribose 5-phosphate;pseudouridine-5'-phosphate-forming) (EC 3.2.-.-, 4.2.1.70), encoded by (CQ11_RS04515 and CQ11_RS01870) or (CQ11_RS01555 and CQ11_RS04285 and CQ11_RS00480). KEGG R01055.
- Uracil + PRPP => PPi + H+ + UMP in the cytosol. UMP:diphosphate phospho-alpha-D-ribosyltransferase (EC 2.4.2.9), encoded by CQ11_RS08495 and CQ11_RS08055. KEGG R00966.
- dATP + Uridine <=> H+ + UMP + dADP in the cytosol. dATP:uridine 5'-phosphotransferase (EC 2.7.1.48), encoded by CQ11_RS04755. KEGG R01549.
- Uridine + TTP <=> H+ + UMP + dTDP in the cytosol. dTTP:uridine 5'-phosphotransferase (EC 2.7.1.48), encoded by CQ11_RS04755. KEGG R02097.
- H2O + UMP => Phosphate + Uridine in the cytosol. Uridine 5'-monophosphate phosphohydrolase (EC 3.1.3.5), encoded by CQ11_RS08825 and CQ11_RS10835 and CQ11_RS09220 and CQ11_RS07340. KEGG R00963.
- UTP + Uridine <=> UDP + H+ + UMP in the cytosol. UTP:uridine 5'-phosphotransferase (EC 2.7.1.48), encoded by CQ11_RS04755. KEGG R00967.
- dGTP + Uridine <=> H+ + UMP + dGDP in the cytosol. dGTP:uridine 5'-phosphotransferase (EC 2.7.1.48), encoded by CQ11_RS04755. KEGG R01880.
- GTP + Uridine <=> GDP + H+ + UMP in the cytosol. GTP:uridine 5'-phosphotransferase (EC 2.7.1.48), encoded by CQ11_RS04755. KEGG R00968.
- ATP + Uridine <=> ADP + H+ + UMP in the cytosol. ATP:uridine 5'-phosphotransferase (EC 2.7.1.48), encoded by CQ11_RS04755. KEGG R00964.
- Uridine + dCTP <=> H+ + UMP + dCDP in the cytosol. dCTP:uridine 5'-phosphotransferase (EC 2.7.1.48), encoded by CQ11_RS04755. KEGG R02327.
- Uridine + dUTP <=> H+ + UMP + dUDP in the cytosol. dUTP:uridine 5'-phosphotransferase (EC 2.7.1.48), encoded by CQ11_RS04755. KEGG R02332.
- ITP + Uridine <=> H+ + IDP + UMP in the cytosol. ITP:uridine 5'-phosphotransferase (EC 2.7.1.48), encoded by CQ11_RS04755. KEGG R00970.
- ATP + H+ + UMP => ADP + UDP in the cytosol. ATP:UMP phosphotransferase (EC 2.7.4.14, 2.7.4.22, 2.7.4.4), no gene assigned. KEGG R00158.
- 2 H+ + Glucose-1-phosphate + UMP => H2O + UDP-glucose in the cytosol. UDP-glucose glucophosphohydrolase (EC 3.6.1.45, 3.6.1.8, 3.6.1.9), no gene assigned. KEGG R00287.
- dUTP + Cytidine <=> CMP + H+ + dUDP in the cytosol. dUTP:cytidine 5'-phosphotransferase (EC 2.7.1.48), encoded by CQ11_RS04755. KEGG R02372.
- ATP + dUDP <=> ADP + dUTP in the cytosol. ATP:dUDP phosphotransferase (EC 2.7.4.6), encoded by CQ11_RS02105. KEGG R02331.
- ATP + dCDP <=> ADP + dCTP in the cytosol. ATP:dCDP phosphotransferase (EC 2.7.4.6), encoded by CQ11_RS02105. KEGG R02326.
- dCTP + Cytidine <=> CMP + H+ + dCDP in the cytosol. dCTP:cytidine 5'-phosphotransferase (EC 2.7.1.48), encoded by CQ11_RS04755. KEGG R02371.
- H2O + H+ + dCTP => NH3 + dUTP in the cytosol. dCTP aminohydrolase (EC 3.5.4.13), encoded by CQ11_RS08340. KEGG R02325.
- dGTP + Cytidine <=> CMP + H+ + dGDP in the cytosol. dGTP:cytidine 5'-phosphotransferase (EC 2.7.1.48), encoded by CQ11_RS04755. KEGG R02091.
- H2O + Uridine => Uracil + D-Ribose in the cytosol. Uridine ribohydrolase (EC 3.2.2.3, 3.2.2.8), no gene assigned. KEGG R01080.
- TTP + Cytidine <=> CMP + H+ + dTDP in the cytosol. dTTP:cytidine 5'-phosphotransferase (EC 2.7.1.48), encoded by CQ11_RS04755. KEGG R02096.
- ATP + dTDP <=> ADP + TTP in the cytosol. ATP:dTDP phosphotransferase (EC 2.7.4.6), encoded by CQ11_RS02105. KEGG R02093.
- ATP + H+ + dTMP <=> ADP + dTDP in the cytosol. ATP:dTMP phosphotransferase (EC 2.7.4.12, 2.7.4.13, 2.7.4.9), encoded by CQ11_RS08270. KEGG R02094.
- dATP + Cytidine <=> CMP + H+ + dADP in the cytosol. dATP:cytidine 5'-phosphotransferase (EC 2.7.1.48), encoded by CQ11_RS04755. KEGG R01548.
- Phosphate + Thymidine <=> Thymine + deoxyribose-1-phosphate in the cytosol. thymidine:phosphate deoxy-alpha-D-ribosyltransferase (EC 2.4.2.2, 2.4.2.4), encoded by CQ11_RS03990. KEGG R01570.
- 5-10-Methylenetetrahydrofolate + dUMP => dTMP + Dihydrofolate in the cytosol. 5,10-Methylenetetrahydrofolate:dUMP C-methyltransferase (EC 2.1.1.45), encoded by CQ11_RS10395. KEGG R02101.
- H2O + dTMP => Phosphate + Thymidine in the cytosol. Thymidylate 5'-phosphohydrolase (EC 3.1.3.35, 3.1.3.5), encoded by CQ11_RS08825 and CQ11_RS10835 and CQ11_RS09220 and CQ11_RS07340. KEGG R01569.
- ATP + Thymidine <=> ADP + H+ + dTMP in the cytosol. ATP:thymidine 5'-phosphotransferase (EC 2.7.1.21), encoded by CQ11_RS02850. KEGG R01567.
- PRPP + Orotate => PPi + H+ + Orotidylic acid in the cytosol. Orotidine-5'-phosphate:diphosphate phospho-alpha-D-ribosyl-transferase (EC 2.4.2.10), encoded by CQ11_RS08515. KEGG R01870.
- H+ + Orotidylic acid => CO2 + UMP in the cytosol. orotidine-5'-phosphate carboxy-lyase (UMP-forming) (EC 4.1.1.23), encoded by CQ11_RS08510. KEGG R00965.
- H2O + S-Dihydroorotate <=> H+ + N-Carbamoyl-L-aspartate in the cytosol. (S)-Dihydroorotate amidohydrolase (EC 3.5.2.3), encoded by CQ11_RS08505. KEGG R01993.
- H2O + CMP => Phosphate + Cytidine in the cytosol. Cytidine-5'-monophosphate phosphohydrolase (EC 3.1.3.5, 3.1.3.91), encoded by CQ11_RS08825 and CQ11_RS10835 and CQ11_RS09220 and CQ11_RS07340. KEGG R00511.
- GTP + Cytidine <=> GDP + CMP + H+ in the cytosol. GTP:cytidine 5'-phosphotransferase (EC 2.7.1.-, 2.7.1.48), encoded by CQ11_RS04755. KEGG R00517.
- ATP + Cytidine <=> ADP + CMP + H+ in the cytosol. ATP:cytidine 5'-phosphotransferase (EC 2.7.1.-, 2.7.1.213, 2.7.1.48), encoded by CQ11_RS04755. KEGG R00513.
- UTP + Cytidine <=> UDP + CMP + H+ in the cytosol. UTP:cytidine 5'-phosphotransferase (EC 2.7.1.48), encoded by CQ11_RS04755. KEGG R00516.
- H2O + H+ + Cytidine => NH3 + Uridine in the cytosol. Cytidine aminohydrolase (EC 3.5.4.5), encoded by CQ11_RS03995. KEGG R01878.
- H2O + 2 ATP + L-Glutamine + H2CO3 => 2 ADP + Phosphate + L-Glutamate + 2 H+ + Carbamoylphosphate in the cytosol. hydrogen-carbonate:L-glutamine amido-ligase (ADP-forming, carbamate-phosphorylating) (EC 6.3.5.5), encoded by CQ11_RS00640. KEGG R00575.
- L-Aspartate + Carbamoylphosphate => Phosphate + H+ + N-Carbamoyl-L-aspartate in the cytosol. Carbamoyl-phosphate:L-aspartate carbamoyltransferase (EC 2.1.3.2), encoded by CQ11_RS08500. KEGG R01397.
- ATP + CDP <=> ADP + CTP in the cytosol. ATP:CDP phosphotransferase (EC 2.7.4.6), encoded by CQ11_RS02105. KEGG R00570.
- CTP + trdrd => H2O + dCTP + trdox in the cytosol. 2'-Deoxyuridine 5'-triphosphate:oxydized-thioredoxin 2'-oxidoreductase (EC 1.17.4.2), encoded by CQ11_RS07745. KEGG R02022.
- NADPH + H+ + trdox <=> NADP + trdrd in the cytosol. NADPH:oxidized-thioredoxin oxidoreductase (EC 1.6.4.5, 1.8.1.9), encoded by CQ11_RS05380 and CQ11_RS07400. KEGG R02016.
- UTP + trdrd => H2O + dUTP + trdox in the cytosol. 2'-Deoxyuridine 5'-triphosphate:oxydized-thioredoxin 2'-oxidoreductase (EC 1.17.4.2), encoded by CQ11_RS07745. KEGG R02023.
- CDP + trdrd => H2O + dCDP + trdox in the cytosol. 2'-Deoxycytidine diphosphate:oxidized-thioredoxin 2'-oxidoreductase (EC 1.17.4.1), encoded by CQ11_RS05400 and CQ11_RS07620 and CQ11_RS07615 and CQ11_RS05395 and CQ11_RS07635. KEGG R02024.
- UDP + trdrd => H2O + dUDP + trdox in the cytosol. 2'-Deoxyuridine 5'-diphosphate:oxidized-thioredoxin 2'-oxidoreductase (EC 1.17.4.1), encoded by CQ11_RS05400 and CQ11_RS07620 and CQ11_RS07615 and CQ11_RS05395 and CQ11_RS07635. KEGG R02018.
- H2O + CTP + H+ => NH3 + UTP in the cytosol. CTP aminohydrolase (EC 3.5.4.13), encoded by CQ11_RS08340. KEGG R00568.
- ATP + UDP <=> ADP + UTP in the cytosol. ATP:UDP phosphotransferase (EC 2.7.4.6), encoded by CQ11_RS02105. KEGG R00156.
- ATP + NH3 + UTP => ADP + Phosphate + CTP + 2 H+ in the cytosol. UTP:ammonia ligase(ADP-forming) (EC 6.3.4.2), no gene assigned. KEGG R00571.

Genes: CQ11_RS02105, CQ11_RS04755, CQ11_RS08825, CQ11_RS10835, CQ11_RS09220, CQ11_RS07340, CQ11_RS07745, CQ11_RS08510, CQ11_RS08515, CQ11_RS08505, CQ11_RS03990, CQ11_RS02850, CQ11_RS04515, CQ11_RS01870, CQ11_RS01555, CQ11_RS04285, CQ11_RS00480, CQ11_RS08495, CQ11_RS08055, CQ11_RS08500, CQ11_RS08340, CQ11_RS00640, CQ11_RS03995, CQ11_RS05400, CQ11_RS07620, CQ11_RS07615, CQ11_RS05395, CQ11_RS07635, CQ11_RS03960, CQ11_RS02840, CQ11_RS08270, CQ11_RS05380, CQ11_RS07400, CQ11_RS10395

Subsystem: Pyrimidine metabolism